The Consensus Genome-Scale Metabolic Model of Yeast (saranicolesousa/S4WC): Folate biosynthesis
Organism: Saccharomyces cerevisiae S288C
15 reactions and 11 genes.

- chorismate + L-glutamine => 4-amino-4-deoxychorismate + L-glutamate in the cytoplasm. 4-amino-4-deoxychorismate synthase (EC 2.6.1.85), encoded by ABZ1.
- 4-amino-4-deoxychorismate => 4-aminobenzoate + H+ + pyruvate in the cytoplasm. 4-aminobenzoate synthase (EC 4.1.3.38), encoded by ABZ2.
- 7,8-dihydropteroate + ATP + L-glutamate => ADP + dihydrofolic acid + H+ + phosphate in the cytoplasm. dihydrofolate synthase (EC 6.3.2.12), encoded by FOL3. PMID 11731153. MetaNetX ID curated (PR #220)
- dihydrofolic acid + H+ + NADPH => NADP(+) + THF in the cytoplasm. dihydrofolate reductase (EC 1.5.1.3), encoded by DFR1.
- ATP + L-glutamate + THF <=> 5,6,7,8-tetrahydrofolyl-L-glutamic acid + ADP + H+ + phosphate in the cytoplasm. tetrahydrofolate:L-glutamate gamma-ligase (ADP-forming) (EC 6.3.2.17), encoded by RMA1 or MET7. PMID 10799479, 21190580. MetaNetX ID curated (PR #220)
- dihydrofolic acid + H+ + NADPH => NADP(+) + THF in the mitochondrion. dihydrofolate reductase (EC 1.5.1.3), encoded by DFR1.
- 7,8-dihydroneopterin => 2-amino-6-(hydroxymethyl)-7,8-dihydropteridin-4-ol + glycolaldehyde in the mitochondrion. dihydroneopterin aldolase (EC 2.5.1.15, 2.7.6.3, 4.1.2.25), encoded by FOL1.
- 2-amino-6-(hydroxymethyl)-7,8-dihydropteridin-4-ol + ATP => (2-amino-4-hydroxy-7,8-dihydropteridin-6-yl)methyl trihydrogen diphosphate + AMP + H+ in the mitochondrion. 2-amino-4-hydroxy-6-hydroxymethyldihydropteridine diphosphokinase (EC 2.5.1.15, 2.7.6.3, 4.1.2.25), encoded by FOL1.
- (2-amino-4-hydroxy-7,8-dihydropteridin-6-yl)methyl trihydrogen diphosphate + 4-aminobenzoate => 7,8-dihydropteroate + diphosphate in the mitochondrion. dihydropteroate synthase (EC 2.5.1.15, 2.7.6.3, 4.1.2.25), encoded by FOL1. MetaNetX ID curated (PR #220)
- 2-amino-6-(hydroxymethyl)-7,8-dihydropteridin-4-ol + 4-aminobenzoate => 7,8-dihydropteroate + H2O in the mitochondrion. dihydropteroate synthase (EC 2.5.1.15, 2.7.6.3, 4.1.2.25), encoded by FOL1. MetaNetX ID curated (PR #220)
- GTP + H2O => 7,8-dihydroneopterin 3'-triphosphate + formate + H+ in the cytoplasm. GTP cyclohydrolase I (EC 3.5.4.16), encoded by FOL2.
- 7,8-dihydroneopterin 3'-triphosphate + 3 H2O => 7,8-dihydroneopterin + 2 H+ + 3 phosphate in the cytoplasm. alkaline phosphatase (dihydroneopterin) (EC 3.1.3.1, 3.1.3.54, 3.1.7.6), encoded by PHO8. MetaNetX ID curated (PR #220)
- 7,8-dihydroneopterin 3'-triphosphate + H2O => 7,8-dihydroneopterin 3'-phosphate + diphosphate + H+ in the cytoplasm. dihydroneopterin triphosphate pyrophosphatase, no gene assigned.
- 7,8-dihydroneopterin 3'-phosphate + H2O => 7,8-dihydroneopterin + phosphate in the cytoplasm. dihydroneopterin monophosphate dephosphorylase (EC 3.6.-.-), encoded by GET3. MetaNetX ID curated (PR #220)
- 4a-Hydroxytetrahydrobiopterin <=> H2O + Dihydrobiopterin in the mitochondrion. 4a-hydroxytetrahydrobiopterin hydro-lyase (EC 4.2.1.96), encoded by MCO14. added after new annotation (PR #142) | MetaNetX ID curated (PR #220)

Genes: FOL1, ABZ1, ABZ2, PHO8, DFR1, FOL3, GET3, FOL2, RMA1, MET7, MCO14